Polyketide sugar unit biosynthesis in Fervidobacterium nodosum (strain ATCC 35602 / DSM 5306 / Rt17-B1)
Subsystem of Path2Models BMID000000141605, a genome-scale metabolic model of Fervidobacterium nodosum (strain ATCC 35602 / DSM 5306 / Rt17-B1). It holds 1 reaction and 2 genes.
The model assigns no subsystems; reactions are grouped by the KEGG pathway of their KEGG reaction, so a group may be only a fragment of its pathway. Arrows are two-way because the pipeline did not curate directions.

- H(+) + diphosphate(3-) + dTDP-alpha-D-glucose ⇌ H(+) + dTTP(3-) + alpha-D-glucose 1-phosphate(2-) in the intracellular. dTTP:alpha-D-glucose-1-phosphate thymidylyltransferase (EC 2.7.7.24, 2.7.7.33), encoded by Fnod_1450 or MetaCyc_GC5M_1501_MONOMER.